One subsystem of 2702.483 (emmamglass/bacterialvaginosis_interactions), a genome-scale metabolic model of Gardnerella vaginalis: 53 reactions and 44 genes.
The model file names no subsystems; reactions are grouped by the subsystem or pathway that their identifiers have in BiGG, VMH, KEGG or MetaCyc, so a group may be only a fragment of its pathway.
Identifiers like ssm:Spirs_3273 are KEGG genes, often of other species, which seem to stand in for this genome's matching genes.

1. 3.6.4.9-RXN, EC 3.6.1.15, 3.6.1.3, 3.6.1.5
   H2O + ATP → ADP + Phosphate + H+  (cytosol)
   Genes: ssm:Spirs_3273 or cmq:B840_02390 or lmu:LBLM1_03180

2. P1,P4-Bis(5'-nucleosyl)-tetraphosphate nucleotidohydrolase, EC 3.6.1.17
   XppppX + H2O → XMP + XTP + H+  (cytosol)
   Genes: pas:Pars_2202

3. IMP dehydrogenase, EC 1.1.1.205
   H2O + NAD + IMP ⇌ NADH + H+ + XMP  (cytosol)
   Genes: gvg:HMPREF0421_20943 or gvh:HMPREF9231_0768

4. Xanthosine 5'-Phosphate Phosphohydrolase, EC 3.1.3.5
   H2O + XMP → Phosphate + Xanthosine  (cytosol)
   Genes: bih:BIP78_1623

5. RXN0-363, EC 3.2.2.1, 3.2.2.8
   Xanthosine + H2O ⇌ D-Ribose + XAN  (cytosol)
   Genes: gvg:HMPREF0421_21146 or bbv:HMPREF9228_1466 or gva:HMPREF0424_1044 or gvh:HMPREF9231_1032

6. XTP pyrophosphohydrolase, EC 3.6.1.-, 3.6.1.19, 3.6.1.66
   XTP + H2O → PPi + 2 H+ + XMP  (cytosol)
   Genes: gvh:HMPREF9231_1158 or cst:CLOST_0588

7. Bis(5'-Nucleosyl)-Tetraphosphatase (Asymmetrical), EC 3.6.1.17
   GppppG + H2O → GMP + GTP + H+  (cytosol)
   Genes: pas:Pars_2202

8. Guanylate Kinase, EC 2.7.4.8
   ATP + H+ + GMP ⇌ ADP + GDP  (cytosol)
   Genes: gvg:HMPREF0421_20760

9. 5'-AMP nucleotidase, EC 3.1.3.5
   H2O + GMP ⇌ Phosphate + Guanosine  (cytosol)
   Genes: bih:BIP78_1623

10. Guanosine ribohydrolase, EC 3.2.2.1
   Guanosine + H2O ⇌ Guanine + beta-D-Ribofuranose  (cytosol)
   Genes: gvg:HMPREF0421_21146 or bbv:HMPREF9228_1466 or gva:HMPREF0424_1044 or gvh:HMPREF9231_1032

11. Diphosphate 5-Phospho-Alpha-D-Ribosyltransferase, EC 2.4.2.22, 2.4.2.7, 2.4.2.8
   PRPP + Guanine → PPi + H+ + GMP  (cytosol)
   Genes: syf:Synpcc7942_2454 or psl:Psta_3613 or gvg:HMPREF0421_20854

12. Inosinase, EC 3.2.2.1, 3.2.2.2
   Inosine + H2O ⇌ HYXN + beta-D-Ribofuranose  (cytosol)
   Genes: gvg:HMPREF0421_21146 or bbv:HMPREF9228_1466 or gva:HMPREF0424_1044 or gvh:HMPREF9231_1032

13. N-Ribosyladenine Ribohydrolase, EC 3.2.2.1, 3.2.2.7
   Adenosine + H2O ⇌ Adenine + beta-D-Ribofuranose  (cytosol)
   Genes: gvg:HMPREF0421_21146 or bbv:HMPREF9228_1466 or gva:HMPREF0424_1044 or gvh:HMPREF9231_1032

14. ADENPRIBOSYLTRAN-RXN, EC 2.4.2.7, 2.4.2.8
   PRPP + Adenine → PPi + AMP + H+  (cytosol)
   Genes: syf:Synpcc7942_2454 or psl:Psta_3613 or gvg:HMPREF0421_20854

15. 2'-Deoxyguanosine 5'-diphosphate:oxidized-thioredoxin, EC 1.17.4.1
   GDP + trdrd ⇌ dGDP + H2O + trdox  (cytosol)
   Genes: jpo:G7058_09485 or gvh:HMPREF9231_0189 or gva:HMPREF0424_0177 or gvg:HMPREF0421_21333 or gva:HMPREF0424_0176

16. Dgmp Phosphotransferase, EC 2.7.4.12, 2.7.4.8
   ATP + H+ + dGMP ⇌ ADP + dGDP  (cytosol)
   Genes: gvg:HMPREF0421_20760

17. dATP:pyruvate O2-phosphotransferase, EC 2.7.1.40
   Phosphoenolpyruvate + H+ + dGDP ⇌ Pyruvate + dGTP  (cytosol)
   Genes: gvh:HMPREF9231_0596

18. GTP:pyruvate 2-O-phosphotransferase, EC 2.7.1.40
   GDP + Phosphoenolpyruvate + H+ ⇌ Pyruvate + GTP  (cytosol)
   Genes: gvh:HMPREF9231_0596

19. dATP:pyruvate 2-O-phosphotransferase, EC 2.7.1.40
   Phosphoenolpyruvate + H+ + dADP ⇌ dATP + Pyruvate  (cytosol)
   Genes: gvh:HMPREF9231_0596

20. 2'-Deoxyguanosine 5'-triphosphate diphosphohydrolase, EC 3.6.1.-, 3.6.1.19
   dGTP + H2O → dGMP + PPi + 2 H+  (cytosol)
   Genes: gvh:HMPREF9231_1158 or cst:CLOST_0588

21. 2'-Deoxyguanosine 5'-monophosphate phosphohydrolase, EC 3.1.3.5
   H2O + dGMP → Phosphate + Deoxyguanosine  (cytosol)
   Genes: bih:BIP78_1623

22. dGTP triphosphohydrolase, EC 3.1.5.1
   H2O + dGTP ⇌ Deoxyguanosine + Triphosphate + H+  (cytosol)
   Genes: gvg:HMPREF0421_20910

23. 2'-Deoxyadenosine 5'-diphosphate:oxidized-thioredoxin, EC 1.17.4.1
   ADP + trdrd ⇌ dADP + H2O + trdox  (cytosol)
   Genes: jpo:G7058_09485 or gvh:HMPREF9231_0189 or gva:HMPREF0424_0177 or gvg:HMPREF0421_21333 or gva:HMPREF0424_0176

24. 2'-Deoxyinosine-5'-triphosphate pyrophosphohydrolase, EC 3.6.1.-, 3.6.1.19
   dITP + H2O → dIMP + PPi + 2 H+  (cytosol)
   Genes: gvh:HMPREF9231_1158 or cst:CLOST_0588

25. GTP diphosphohydrolase (diphosphate-forming), EC 3.6.1.19, 3.6.1.8
   H2O + GTP → PPi + 2 H+ + GMP  (cytosol)
   Genes: gvh:HMPREF9231_1158 or cst:CLOST_0588

26. Inosine 5'-triphosphate pyrophosphohydrolase, EC 3.6.1.-, 3.6.1.19, 3.6.1.8
   ITP + H2O → PPi + 2 H+ + IMP  (cytosol)
   Genes: gvh:HMPREF9231_1158 or cst:CLOST_0588

27. ADENYLOSUCCINATE-SYNTHASE-RXN, EC 6.3.4.4
   IMP + GTP + L-Aspartate → GDP + Adenylosuccinate + Phosphate + 2 H+  (cytosol)
   Genes: gvh:HMPREF9231_1337

28. 6-N-(1,2-dicarboxyethyl)AMP AMP-lyase, EC 4.3.2.2
   Adenylosuccinate ⇌ AMP + Fumarate  (cytosol)
   Genes: gvh:HMPREF9231_0908

29. 6-N-(1,2-Dicarboxyethyl)Amp Amp-Lyase, EC 4.3.2.2
   SAICAR ⇌ AICAR + Fumarate  (cytosol)
   Genes: gvh:HMPREF9231_0908

30. 10-Formyltetrahydrofolate:5'-phosphoribosyl-5-amino-4-, EC 2.1.2.3
   10-Formyltetrahydrofolate + AICAR ⇌ FAICAR + Tetrahydrofolate  (cytosol)
   Genes: gvh:HMPREF9231_0718

31. Phosphoribosylglycinamide Formyltransferase, EC 2.1.2.2
   10-Formyltetrahydrofolate + GAR ⇌ H+ + Tetrahydrofolate + N-Formyl-GAR  (cytosol)
   Genes: gvg:HMPREF0421_20872

32. Phosphoribosylformylglycinamidine Synthase, EC 6.3.5.3
   N-Formyl-GAR + H2O + ATP + L-Glutamine → ADP + Phosphate + L-Glutamate + H+ + 5'-Phosphoribosylformylglycinamidine  (cytosol)
   Genes: gvh:HMPREF9231_0694

33. Phosphoribosylformylglycinamidine Cyclo-Ligase, EC 6.3.3.1
   5'-Phosphoribosylformylglycinamidine + ATP ⇌ ADP + Phosphate + H+ + AIR  (cytosol)
   Genes: gva:HMPREF0424_1033

34. 5-Amino-1-(5-Phospho-D-Ribosyl)Imidazole:Carbon-Dioxide Ligase (Adp-Forming), EC 6.3.4.18
   AIR + ATP + H2CO3 → 5-phosphoribosyl-5-carboxyaminoimidazole + ADP + Phosphate + 2 H+  (cytosol)
   Genes: gvg:HMPREF0421_20882

35. IMP 1,2-hydrolase (decyclizing), EC 2.1.2.3, 3.5.4.10
   FAICAR → H2O + IMP  (cytosol)
   Genes: gvh:HMPREF9231_0718

36. 5'-AMP nucleotidase, EC 3.1.3.5, 3.1.3.99
   H2O + IMP ⇌ Phosphate + Inosine  (cytosol)
   Genes: bih:BIP78_1623

37. Adenylate Cyclase, Nucleus, EC 4.6.1.1
   ATP → cAMP + PPi + H+  (cytosol)
   Genes: lfs:HFV01_24045 or arp:NIES39_A07050 or ter:Tery_3412 or aba:Acid345_2395

38. Guanylate Cyclase, Nucleus, EC 4.6.1.1, 4.6.1.2
   GTP → cGMP + PPi + H+  (cytosol)
   Genes: lfs:HFV01_24045 or arp:NIES39_A07050 or ter:Tery_3412 or aba:Acid345_2395

39. Gtp Diphosphokinase, EC 2.7.6.5
   ATP + GTP ⇌ Guanosine 5'-triphosphate,3'-diphosphate + AMP + 2 H+  (cytosol)
   Genes: gvh:HMPREF9231_0928

40. Guanosine-5'-Triphosphate,3'-Diphosphate Pyrophosphatase, EC 3.6.1.11, 3.6.1.40
   H2O + Guanosine 5'-triphosphate,3'-diphosphate → Phosphate + H+ + Guanosine 3',5'-bis(diphosphate)  (cytosol)
   Genes: gvg:HMPREF0421_20721

41. Guanosine-3',5'-bis(diphosphate) 3'-pyrophosphohydrolase, EC 3.1.7.2
   Guanosine 3',5'-bis(diphosphate) + H2O → PPi + GDP  (cytosol)
   Genes: gvh:HMPREF9231_0928

42. Sulfate Adenylyltransferase, EC 2.7.7.4
   APS + PPi → ATP + Sulfate  (cytosol)
   Genes: gak:X907_0578 or rpe:RPE_1761

43. Adenylylsulfate Kinase, EC 2.7.1.25
   ATP + APS ⇌ 3-phosphoadenylylsulfate + ADP + H+  (cytosol)
   Genes: gak:X907_0578 or rpe:RPE_1761

44. 1-(5'-Phosphoribosyl)-5-Amino-4-Imidazolecarboxamide:Pyrophosphate Phosphoribosyltransferase, EC 2.4.2.7
   5-Amino-4-imidazolecarboxyamide + PRPP → AICAR + PPi + H+  (cytosol)
   Genes: syf:Synpcc7942_2454 or psl:Psta_3613 or gvg:HMPREF0421_20854

45. Phosphoribosylaminoimidazole-Succinocarboxamide Synthetase, EC 6.3.2.6
   5'-Phosphoribosyl-4-carboxy-5-aminoimidazole + ATP + L-Aspartate → ADP + Phosphate + 2 H+ + SAICAR  (cytosol)
   Genes: gvh:HMPREF9231_0695

46. APS:ATP adenylyltransferase, EC 2.7.7.53
   ATP + APS → Sulfate + H+ + AppppA  (cytosol)
   Genes: satk:SA2016_0839

47. P1,P4-Bis(5'-Adenosyl)-Tetraphosphate Adenylohydrolase, EC 3.6.1.17, 3.6.1.61
   AppppA + H2O ⇌ AMP + ATP + H+  (cytosol)
   Genes: pas:Pars_2202

48. ADP:ATP adenylyltransferase, EC 2.7.7.53
   ATP + ADP → Phosphate + H+ + AppppA  (cytosol)
   Genes: satk:SA2016_0839

49. 5-carboxyamino-1-(5-phospho-D-ribosyl)imidazole carboxymutase, EC 5.4.99.18
   5'-Phosphoribosyl-4-carboxy-5-aminoimidazole → H+ + 5-phosphoribosyl-5-carboxyaminoimidazole  (cytosol)
   Genes: gvg:HMPREF0421_20883

50. Glutamine Ribosylpyrophosphate 5-Phosphate Amidotransferase, EC 2.4.2.14
   H2O + L-Glutamine + PRPP → 5-Phosphoribosylamine + PPi + L-Glutamate + H+  (cytosol)
   Genes: gvg:HMPREF0421_20875

51. Phosphoribosylglycinamide Synthetase, EC 6.3.4.13
   ATP + Glycine + 5-Phosphoribosylamine → ADP + Phosphate + H+ + GAR  (cytosol)
   Genes: gvg:HMPREF0421_20877

52. 5'-Nucleotidase, EC 3.1.3.5
   H2O + AMP → Phosphate + Adenosine  (cytosol)
   Genes: bih:BIP78_1623

53. 2'-Deoxyadenosine 5'-monophosphate phosphohydrolase, EC 3.1.3.5
   dAMP + H2O → Deoxyadenosine + Phosphate  (cytosol)
   Genes: bih:BIP78_1623

Subsystem: Purine metabolism